SRR22360839_bin.5 (ParkinsonLab/Chicken_microbiome): aromatic biogenic amine degradation (bacteria)
Organism: an organism or community that the file does not name
42 reactions and 3 genes.

reaction | equation | compartment | EC | gene rule | PMID
rxn00196_c0: 2,5-dioxopentanoate:NADP+ 5-oxidoreductase | H2O + NADP + 2,5-Dioxopentanoate <-> 2 H+ + NADPH + 2-Oxoglutarate | cytosol | 1.2.1.26 | k141_16491_4642_3218 | -
rxn00506_c0: Acetaldehyde:NAD+ oxidoreductase | H2O + NAD + Acetaldehyde -> 2 H+ + NADH + Acetate | cytosol | 1.2.1.5 | k141_16491_4642_3218 | -
rxn00653_c0: 3-aminopropanal:NAD+ oxidoreductase | 2 H+ + NADH + beta-Alanine <-> H2O + NAD + 3-Aminopropanal | cytosol | 1.2.1.19, 1.5.1.35 | k141_16491_4642_3218 | -
rxn01286_c0: D-Glyceraldehyde:NAD+ oxidoreductase | H2O + NAD + D-Glyceraldehyde -> 2 H+ + NADH + Glycerate | cytosol | 1.2.1.3, 1.1.1.70 | k141_16491_4642_3218 | -
rxn01459_c0: 4-Aminobutyraldehyde:NAD+ oxidoreductase | H2O + NADP + 4-Aminobutanal -> 2 H+ + NADPH + GABA | cytosol | 1.2.1.3, 1.1.1.70 | k141_16491_4642_3218 | -
rxn01564_c0: Tryptamine:oxygen oxidoreductase(deaminating)(flavin-containing) | H2O + O2 + Tryptamine -> NH3 + H2O2 + Indoleacetaldehyde | cytosol | 1.4.3.21, 1.4.3.4, 1.4.3.9 | k141_97419_62830_61745 | -
rxn01937_c0: Indole-3-acetaldehyde:NAD+ oxidoreductase | H2O + NAD + Indoleacetaldehyde <-> 2 H+ + NADH + Indoleacetate | cytosol | 1.2.1.3, 1.1.1.70 | k141_16491_4642_3218 | -
rxn01715_c0: Tyramine:oxygen oxidoreductase(deaminating)(flavin-containing) | H2O + O2 + Tyramine -> NH3 + H2O2 + 4-Hydroxyphenylacetaldehyde | cytosol | 1.4.3.21, 1.4.3.4, 1.4.3.9 | k141_97419_62830_61745 | -
rxn01943_c0: 4-Hydroxyphenylacetaldehyde:NAD+ oxidoreductase | H2O + NAD + 4-Hydroxyphenylacetaldehyde <-> 2 H+ + NADH + 4-Hydroxyphenylacetate | cytosol | 1.2.1.29 | k141_16491_4642_3218 | -
rxn01833_c0: Aminoacetone:oxygen oxidoreductase(deaminating)(flavin-containing) | H2O + O2 + Aminoacetone -> NH3 + 2-Oxopropanal + H2O2 | cytosol | 1.4.3.21, 1.4.3.4, 1.4.3.9 | k141_97419_62830_61745 | -
rxn01836_c0: 4-[(1R)-2-Amino-1-hydroxyethyl]-1,2-benzenediol:oxygen oxidoreductase(deaminating)(flavin-containing) | H2O + O2 + Arterenol -> NH3 + H2O2 + 3,4-Dihydroxymandelaldehyde | cytosol | 1.4.3.21, 1.4.3.4, 1.4.3.9 | k141_97419_62830_61745 | -
rxn03335_c0: 3,4-Dihydroxymandelaldehyde:NAD+ oxidoreductase | H2O + NAD + 3,4-Dihydroxymandelaldehyde <-> 2 H+ + NADH + Dihydroxymandelic acid | cytosol | 1.2.1.5 | k141_16491_4642_3218 | -
rxn01851_c0: 4-aminobutanal:NAD+ 1-oxidoreductase | H2O + NAD + 4-Aminobutanal -> 2 H+ + NADH + GABA | cytosol | 1.2.1.19, 1.5.1.35 | k141_16491_4642_3218 | -
rxn01903_c0: Phenethylamine:oxygen oxidoreductase (deaminating) | H2O + O2 + Phenethylamine -> NH3 + H2O2 + alpha-Tolualdehyde | cytosol | 1.4.3.21, 1.4.3.4, 1.4.3.9 | k141_97419_62830_61745 | -
rxn02081_c0: 5-Hydroxytryptamine:oxygen oxidoreductase(deaminating)(flavin-containing) | H2O + O2 + Serotonin -> NH3 + H2O2 + 5-Hydroxyindoleacetaldehyde | cytosol | 1.4.3.21, 1.4.3.4, 1.4.3.9 | k141_97419_62830_61745 | -
rxn03354_c0: 5-Hydroxyindoleacetaldehyde:NAD+ oxidoreductase | H2O + NAD + 5-Hydroxyindoleacetaldehyde <-> 2 H+ + NADH + 5-Hydroxyindoleacetate | cytosol | 1.2.1.3, 1.1.1.70 | k141_16491_4642_3218 | -
rxn02087_c0: 4-[(1R)-1-Hydroxy-2-(methylamino)ethyl]-1,2-benzenediol:oxygen oxidoreductase(deaminating)(flavin-containing) | H2O + O2 + L-Adrenaline -> H2O2 + 3,4-Dihydroxymandelaldehyde + Methanamine | cytosol | 1.4.3.21, 1.4.3.4, 1.4.3.9 | k141_97419_62830_61745 | -
rxn02106_c0: 2-Propyn-1-al:NAD+ oxidoreductase | H2O + NAD + 2-Propyn-1-al <-> 2 H+ + NADH + Propynoate | cytosol | 1.2.1.3, 1.1.1.70 | k141_16491_4642_3218 | -
rxn02122_c0: D-Glucuronolactone:NAD+ oxidoreductase | 2 H2O + NAD + Glucurone -> 3 H+ + NADH + D-Glucarate | cytosol | 1.2.1.3, 1.1.1.70 | k141_16491_4642_3218 | -
rxn02350_c0: 4-Trimethylammoniobutanal:NAD+ 1-oxidoreductase | H2O + NAD + 4-Trimethylammoniobutanal <-> 2 H+ + NADH + gamma-butyrobetaine | cytosol | 1.2.1.3, 1.1.1.70 | k141_16491_4642_3218 | -
rxn02729_c0: (S)-Methylmalonate semialdehyde:NAD+ oxidoreductase | H2O + NAD + 3-Oxo-2-methylpropanoate <-> 2 H+ + NADH + Methylmalonate | cytosol | 1.2.1.3, 1.1.1.70 | k141_16491_4642_3218 | -
rxn02826_c0: N-Acetylputrescine:oxygen oxidoreductase(deaminating)(flavin-containing) | H2O + O2 + N-Acetylputrescine -> NH3 + H2O2 + N4-Acetylaminobutanal | cytosol | 1.4.3.21, 1.4.3.4, 1.4.3.9 | k141_97419_62830_61745 | -
rxn03423_c0: N4-Acetylaminobutanal:NAD+ oxidoreductase | H2O + NAD + N4-Acetylaminobutanal <-> 2 H+ + NADH + 4-Acetamidobutanoate | cytosol | 1.2.1.3, 1.1.1.70 | k141_16491_4642_3218 | -
rxn02853_c0: Imidazole acetaldehyde:NAD+ oxidoreductase | H2O + NAD + Imidazole acetaldehyde <-> 2 H+ + NADH + 4-Imidazoleacetate | cytosol | 1.2.1.3, 1.1.1.70 | k141_16491_4642_3218 | -
rxn02993_c0: 4-(2-Aminoethyl)-1,2-benzenediol:oxygen oxidoreductase(deaminating)(flavin-containing) | H2O + O2 + Dopamine -> NH3 + H2O2 + Protocatechuatealdehyde | cytosol | 1.4.3.21, 1.4.3.4, 1.4.3.9 | k141_97419_62830_61745 | -
rxn02364_c0: 3,4-Dihydroxyphenylacetaldehyde:NAD+ oxidoreductase | H2O + NAD + Protocatechuatealdehyde <-> 2 H+ + NADH + Homoprotocatechuate | cytosol | 1.2.1.29 | k141_16491_4690_3224 | -
rxn03106_c0: 3alpha,7alpha-Dihydroxy-5beta-cholestan-26-al:NAD+ oxidoreductase | H2O + NAD + 3alpha,7alpha-Dihydroxy-5beta-cholestan-26-al <-> 2 H+ + NADH + 3alpha,7alpha-Dihydroxy-5beta-cholestanate | cytosol | 1.2.1.3, 1.1.1.70 | k141_16491_4642_3218 | -
rxn03195_c0: N-Methylhistamine:oxygen oxidoreductase (deaminating) (copper-containing) | H2O + O2 + 3-Methylhistamine -> NH3 + H2O2 + Methylimidazoleacetaldehyde | cytosol | 1.4.3.21, 1.4.3.4, 1.4.3.9 | k141_97419_62830_61745 | -
rxn03342_c0: 3-Methoxytyramine:oxygen oxidoreductase (deaminating) (copper-containing) | H2O + O2 + 3-Methoxytyramine -> NH3 + H2O2 + 3-Methoxy-4-hydroxyphenylacetaldehyde | cytosol | 1.4.3.21, 1.4.3.4, 1.4.3.9 | k141_97419_62830_61745 | -
rxn03345_c0: L-Normetanephrine:oxygen oxidoreductase (deaminating) (copper-containing) | H2O + O2 + L-Normetanephrine -> NH3 + H2O2 + 3-Methoxy-4-hydroxyphenylglycolaldehyde | cytosol | 1.4.3.21, 1.4.3.4, 1.4.3.9 | k141_97419_62830_61745 | -
rxn03343_c0: 3-Methoxy-4-hydroxyphenylglycolaldehyde:NAD+ oxidoreductase | H2O + NAD + 3-Methoxy-4-hydroxyphenylglycolaldehyde <-> 2 H+ + NADH + Vanillylmandelic acid | cytosol | 1.2.1.5 | k141_16491_4642_3218 | -
rxn03346_c0: L-Metanephrine:oxygen oxidoreductase (deaminating) (flavin-containing) | H2O + O2 + L-Metanephrine -> H2O2 + Methanamine + 3-Methoxy-4-hydroxyphenylglycolaldehyde | cytosol | 1.4.3.21, 1.4.3.4, 1.4.3.9 | k141_97419_62830_61745 | -
rxn03358_c0: 3-Hydroxykynurenamine:oxygen oxidoreductase(deaminating)(flavin-containing) | O2 + 3-Hydroxykynurenamine -> NH3 + H2O2 + Quinoline-4,8-diol | cytosol | 1.4.3.21, 1.4.3.4, 1.4.3.9 | k141_97419_62830_61745 | -
rxn03359_c0: 5-Hydroxykynurenamine:oxygen oxidoreductase(deaminating)(flavin-containing) | O2 + 5-Hydroxykynurenamine -> NH3 + H2O2 + Quinoline-4,6-diol | cytosol | 1.4.3.21, 1.4.3.4, 1.4.3.9 | k141_97419_62830_61745 | -
rxn03598_c0: Chloroacetaldehyde:NAD+ oxidoreductase | H2O + NAD + 2-Chloroethanal <-> 2 H+ + NADH + Chloroacetic acid | cytosol | 1.2.1.3, 1.1.1.70 | k141_16491_4642_3218 | -
rxn04234_c0: Aldehyde:NAD+ oxidoreductase | H2O + NAD + Perillaldehyde <-> 2 H+ + NADH + Perillic acid | cytosol | 1.2.1.3, 1.1.1.70 | k141_16491_4642_3218 | -
rxn09975_c0: 1-octanal dehydrogenase (NAD+) | H2O + NAD + octanal <-> 2 H+ + NADH + octanoate | cytosol | 1.2.1.3, 1.1.1.70 | k141_16491_4642_3218 | -
rxn19124_c0: fatty aldehyde dehydrogenase | H2O + NAD + 1-Octanal <-> 2 H+ + NADH + octanoate | cytosol | 1.2.1.3, 1.1.1.70 | k141_16491_4642_3218 | -
rxn11875_c0: didemethylcitalopram:oxygen oxidoreductase(deaminating)(flavin-containing) | H2O + O2 + Didemethylcitalopram -> NH3 + H2O2 + Citalopram aldehyde | cytosol | 1.4.3.21, 1.4.3.4, 1.4.3.9 | k141_97419_62830_61745 | -
rxn12038_c0: Citalopram:oxygen oxidoreductase(deaminating)(flavin-containing) | H2O + O2 + Citalopram -> H2O2 + Citalopram aldehyde + (CH3)2NH | cytosol | 1.4.3.21, 1.4.3.4, 1.4.3.9 | k141_97419_62830_61745 | -
rxn12039_c0: Demethylcitalopram:oxygen oxidoreductase(deaminating)(flavin-containing) | H2O + O2 + Demethylcitalopram -> H2O2 + Methanamine + Citalopram aldehyde | cytosol | 1.4.3.21, 1.4.3.4, 1.4.3.9 | k141_97419_62830_61745 | -
rxn33160_c0: 3-Butyn-1-al:NAD+ oxidoreductase | H2O + NAD + 3-Butyn-1-al <-> 2 H+ + NADH + 3-Butynoate | cytosol | 1.2.1.3, 1.1.1.70 | k141_16491_4642_3218 | -

Genes: k141_16491_4642_3218, k141_97419_62830_61745, k141_16491_4690_3224